One subsystem of . (ModelSEED/MicrobiomeNotebooks), a genome-scale metabolic model of Roseburia intestinalis: 62 reactions and 50 genes.
The model file names no subsystems; reactions are grouped by the subsystem or pathway that their identifiers have in BiGG, VMH, KEGG or MetaCyc, so a group may be only a fragment of its pathway.

reaction | equation | compartment | EC | gene rule | PMID
XTP pyrophosphohydrolase | H2O + XTP => PPi + 2 H+ + XMP | cytosol | 3.6.1.-, 3.6.1.19, 3.6.1.66 | GGDGDE_16470 | -
Xanthosine-5'-phosphate:L-glutamine amido-ligase (AMP-forming) | H2O + ATP + L-Glutamine + XMP => PPi + AMP + L-Glutamate + 3 H+ + GMP | cytosol | 6.3.5.2 | GGDGDE_03210 or GGDGDE_03210 | -
Guanosine 5'-monophosphate phosphohydrolase | H2O + GMP => Phosphate + Guanosine | cytosol | 3.1.3.5 | GGDGDE_19555 or GGDGDE_19600 or GGDGDE_10725 | -
guanosine:phosphate alpha-D-ribosyltransferase | Phosphate + Guanosine <=> Guanine + Ribose 1-phosphate | cytosol | 2.4.2.1, 2.4.2.15 | GGDGDE_07985 | -
GMP:diphosphate 5-phospho-alpha-D-ribosyltransferase | PRPP + Guanine => PPi + H+ + GMP | cytosol | 2.4.2.22, 2.4.2.7, 2.4.2.8 | GGDGDE_17220 | -
ATP:GMP phosphotransferase | ATP + H+ + GMP <=> ADP + GDP | cytosol | 2.7.4.8 | GGDGDE_09375 or GGDGDE_20240 or GGDGDE_20240 | -
Deoxyguanosine:orthophosphate ribosyltransferase | Phosphate + Deoxyguanosine <=> Guanine + deoxyribose-1-phosphate | cytosol | 2.4.2.1, 2.4.2.4 | GGDGDE_07985 | -
Guanine aminohydrolase | H2O + H+ + Guanine => NH3 + XAN | cytosol | 3.5.4.3 | GGDGDE_04750 | -
XMP:pyrophosphate phosphoribosyltransferase | PRPP + XAN => PPi + H+ + XMP | cytosol | 2.4.2.22, 2.4.2.8 | GGDGDE_09855 | -
Xanthosine 5'-phosphate phosphohydrolase | H2O + XMP => Phosphate + Xanthosine | cytosol | 3.1.3.5 | GGDGDE_19555 or GGDGDE_19600 or GGDGDE_10725 | -
Xanthosine:orthophosphate ribosyltransferase | Phosphate + Xanthosine <=> XAN + Ribose 1-phosphate | cytosol | 2.4.2.-, 2.4.2.1 | GGDGDE_07985 | -
inosine:phosphate alpha-D-ribosyltransferase | Phosphate + Inosine <=> HYXN + Ribose 1-phosphate | cytosol | 2.4.2.1, 2.4.2.15 | GGDGDE_07985 | -
IMP:diphosphate phospho-D-ribosyltransferase | PRPP + HYXN => PPi + H+ + IMP | cytosol | 2.4.2.8 | GGDGDE_17220 | -
IMP:L-aspartate ligase (GDP-forming) | GTP + L-Aspartate + IMP => Phosphate + GDP + 2 H+ + Adenylosuccinate | cytosol | 6.3.4.4 | GGDGDE_08175 or GGDGDE_15135 | -
N6-(1,2-dicarboxyethyl)AMP AMP-lyase (fumarate-forming) | Adenylosuccinate <=> AMP + Fumarate | cytosol | 4.3.2.2 | GGDGDE_06460 or GGDGDE_06460 | -
1-(5'-Phosphoribosyl)-5-amino-4-(N-succinocarboxamide)-imidazole AMP-lyase | SAICAR <=> H+ + Fumarate + AICAR | cytosol | 4.3.2.2 | GGDGDE_06460 | -
10-Formyltetrahydrofolate:5'-phosphoribosyl-5-amino-4-imidazolecarboxamide formyltransferase | 10-Formyltetrahydrofolate + AICAR <=> Tetrahydrofolate + FAICAR | cytosol | 2.1.2.3 | GGDGDE_15420 | -
10-Formyltetrahydrofolate:5'-phosphoribosylglycinamide formyltransferase | 10-Formyltetrahydrofolate + GAR <=> H+ + Tetrahydrofolate + N-Formyl-GAR | cytosol | 2.1.2.2 | GGDGDE_00165 or GGDGDE_05310 | -
5'-Phosphoribosylformylglycinamide:L-glutamine amido-ligase (ADP-forming) | H2O + ATP + L-Glutamine + N-Formyl-GAR => ADP + Phosphate + L-Glutamate + H+ + 5'-Phosphoribosylformylglycinamidine | cytosol | 6.3.5.3 | GGDGDE_06395 and GGDGDE_06395 | -
2-(Formamido)-N1-(5-phosphoribosyl)acetamidine cyclo-ligase (ADP-forming) | ATP + 5'-Phosphoribosylformylglycinamidine => ADP + Phosphate + H+ + AIR | cytosol | 6.3.3.1 | GGDGDE_05305 | -
IMP 1,2-hydrolase (decyclizing) | H2O + IMP <=> FAICAR | cytosol | 2.1.2.3, 3.5.4.10 | GGDGDE_15425 | -
Inosine 5'-monophosphate phosphohydrolase | H2O + IMP => Phosphate + Inosine | cytosol | 3.1.3.5, 3.1.3.99 | GGDGDE_19555 or GGDGDE_19600 or GGDGDE_10725 | -
IMP:NAD+ oxidoreductase | H2O + NAD + IMP <=> NADH + H+ + XMP | cytosol | 1.1.1.205 | GGDGDE_14645 | -
Deoxyinosine:orthophosphate ribosyltransferase | Phosphate + Deoxyinosine <=> HYXN + deoxyribose-1-phosphate | cytosol | 2.4.2.1, 2.4.2.4 | GGDGDE_07985 | -
Deoxyadenosine:orthophosphate ribosyltransferase | Phosphate + Deoxyadenosine <=> Adenine + deoxyribose-1-phosphate | cytosol | 2.4.2.1 | GGDGDE_07985 | -
Adenine aminohydrolase | H2O + H+ + Adenine => NH3 + HYXN | cytosol | 3.5.4.2 | GGDGDE_05405 | -
Adenosine:phosphate alpha-D-ribosyltransferase | Phosphate + Adenosine <=> Adenine + Ribose 1-phosphate | cytosol | 2.4.2.1 | GGDGDE_07985 | -
guanosine-3',5'-bis(diphosphate) 3'-diphosphohydrolase | H2O + Guanosine 3',5'-bis(diphosphate) => PPi + GDP | cytosol | 3.1.7.2 | GGDGDE_15785 | -
Inosine 5'-triphosphate pyrophosphohydrolase | H2O + ITP => PPi + 2 H+ + IMP | cytosol | 3.6.1.-, 3.6.1.19, 3.6.1.8 | GGDGDE_16470 | -
ATP:AMP phosphotransferase | ATP + AMP + H+ <=> 2 ADP | cytosol | 2.7.4.3 | GGDGDE_15485 or GGDGDE_17950 | -
2'-Deoxyguanosine 5'-monophosphate phosphohydrolase | H2O + dGMP => Phosphate + Deoxyguanosine | cytosol | 3.1.3.5 | GGDGDE_19555 or GGDGDE_19600 or GGDGDE_10725 | -
dGTP triphosphohydrolase | H2O + dGTP <=> Deoxyguanosine + Triphosphate | cytosol | 3.1.5.1 | GGDGDE_06975 | -
2'-Deoxyguanosine 5'-triphosphate:oxydized-thioredoxin 2'-oxidoreductase | GTP + trdrd => H2O + dGTP + trdox | cytosol | 1.17.4.2 | GGDGDE_06890 | -
dGTP:pyruvate 2-O-phosphotransferase | Pyruvate + dGTP <=> Phosphoenolpyruvate + H+ + dGDP | cytosol | 2.7.1.40 | GGDGDE_04150 | -
dATP:pyruvate 2-O-phosphotransferase | Pyruvate + dATP <=> Phosphoenolpyruvate + H+ + dADP | cytosol | 2.7.1.40 | GGDGDE_04150 | -
ATP:dAMP phosphotransferase | ATP + H+ + dAMP <=> ADP + dADP | cytosol | 2.7.4.11, 2.7.4.3 | GGDGDE_15485 or GGDGDE_17950 | -
ATP:(d)GMP phosphotransferase | ATP + H+ + dGMP <=> ADP + dGDP | cytosol | 2.7.4.12, 2.7.4.8 | GGDGDE_09375 or GGDGDE_20240 | -
5-phosphoribosylamine:diphosphate phospho-alpha-D-ribosyltransferase (glutamate-amidating) | H2O + L-Glutamine + PRPP => PPi + L-Glutamate + H+ + 5-Phosphoribosylamine | cytosol | 2.4.2.14 | GGDGDE_03665 or GGDGDE_06455 | -
5-Phospho-D-ribosylamine:glycine ligase (ADP-forming) | ATP + Glycine + 5-Phosphoribosylamine => ADP + Phosphate + H+ + GAR | cytosol | 6.3.4.13 | GGDGDE_05315 | -
Adenosine 5'-monophosphate phosphohydrolase | H2O + AMP => Phosphate + Adenosine | cytosol | 3.1.3.5 | GGDGDE_19555 or GGDGDE_19600 | -
Adenosine aminohydrolase | H2O + H+ + Adenosine => NH3 + Inosine | cytosol | 3.5.4.4 | GGDGDE_18250 | -
P1,P4-bis(5'-adenosyl)-tetraphosphate adenylohydrolase | H2O + AppppA <=> ATP + AMP + H+ | cytosol | 3.6.1.17, 3.6.1.61 | GGDGDE_09150 | -
5-carboxyamino-1-(5-phospho-D-ribosyl)imidazole carboxymutase | 5-phosphoribosyl-5-carboxyaminoimidazole <=> 5'-Phosphoribosyl-4-carboxy-5-aminoimidazole | cytosol | 5.4.99.18 | GGDGDE_05300 | -
1-(5-Phosphoribosyl)-5-amino-4-carboxyimidazole:L-aspartate ligase (ADP-forming) | ATP + L-Aspartate + 5'-Phosphoribosyl-4-carboxy-5-aminoimidazole => ADP + Phosphate + H+ + SAICAR | cytosol | 6.3.2.6 | GGDGDE_06450 | -
ADPribose ribophosphohydrolase | H2O + ADPribose => AMP + 2 H+ + ribose-5-phosphate | cytosol | 3.6.1.-, 3.6.1.13, 3.6.1.21 | GGDGDE_08565 | -
ATP:sulfate adenylyltransferase | ATP + Sulfate <=> PPi + APS | cytosol | 2.7.7.4 | GGDGDE_17180 and GGDGDE_17175 and GGDGDE_17175 | -
ATP:adenylylsulfate 3'-phosphotransferase | ATP + APS => ADP + 3-phosphoadenylylsulfate + H+ | cytosol | 2.7.1.25 | GGDGDE_17175 | -
GTP:pyruvate 2-O-phosphotransferase | Pyruvate + GTP => GDP + Phosphoenolpyruvate + H+ | cytosol | 2.7.1.40 | GGDGDE_04150 | -
ATP:GTP 3'-diphosphotransferase | ATP + GTP => AMP + 2 H+ + Guanosine 5'-triphosphate,3'-diphosphate | cytosol | 2.7.6.5 | GGDGDE_15785 or GGDGDE_00880 or GGDGDE_05690 or GGDGDE_06210 | -
ATP diphosphate-lyase (cyclizing; 3',5'-cyclic-AMP-forming) | ATP => PPi + H+ + cAMP | cytosol | 4.6.1.1 | GGDGDE_16295 or GGDGDE_17770 or GGDGDE_16295 or GGDGDE_17770 | -
2',3'-Cyclic AMP 3'-nucleotidohydrolase | H2O + 2',3'-Cyclic AMP => H+ + 3'-AMP | cytosol | 3.1.4.16 | GGDGDE_19570 | -
2',3'-Cyclic GMP 3'-nucleotidohydrolase | H2O + 2',3'-Cyclic GMP => H+ + Gp | cytosol | 3.1.4.16 | GGDGDE_19570 | -
GTP phosphohydrolase (vesicle-releasing) | H2O + GTP => Phosphate + GDP + H+ | cytosol | 3.6.1.15, 3.6.1.5, 3.6.5.1 | GGDGDE_07080 | -
2'-Deoxyadenosine 5'-monophosphate phosphohydrolase | H2O + dAMP => Phosphate + Deoxyadenosine | cytosol | 3.1.3.5 | GGDGDE_19555 or GGDGDE_19600 or GGDGDE_10725 | -
Deoxyadenosine aminohydrolase | H2O + H+ + Deoxyadenosine => NH3 + Deoxyinosine | cytosol | 3.5.4.4 | GGDGDE_18250 | -
2'-Deoxyguanosine 5'-diphosphate:oxidized-thioredoxin 2'-oxidoreductase | GDP + trdrd => H2O + dGDP + trdox | cytosol | 1.17.4.1 | GGDGDE_01570 or GGDGDE_02715 or GGDGDE_06940 or GGDGDE_08525 | -
ATP:carbamate phosphotransferase | ATP + CO2 + NH3 <=> ADP + 2 H+ + Carbamoylphosphate | cytosol | 2.7.2.2 | GGDGDE_04145 | -
2'-Deoxyinosine-5'-triphosphate pyrophosphohydrolase | H2O + dITP => PPi + 2 H+ + dIMP | cytosol | 3.6.1.-, 3.6.1.19 | GGDGDE_16470 | -
2'-Deoxyadenosine 5'-triphosphate:oxydized-thioredoxin 2'-oxidoreductase | ATP + trdrd => H2O + dATP + trdox | cytosol | 1.17.4.2 | GGDGDE_06890 | -
rxn04457 | 5-Hydroxy-2-oxo-4-ureido-2,5-dihydro-1H-imidazole-5-carboxylate => CO2 + (R)-Allantoin | cytosol | - | - | -
ATP hydrolysis | ATP + H2O => ADP + Phosphate + H+ | cytosol | 3.6.1.15, 3.6.1.3, 3.6.1.5 | - | -
ATP:GDP phosphotransferase | ATP + GDP => ADP + GTP | cytosol | 2.7.4.6 | - | -

Subsystem: Purine metabolism